One subsystem of AGORA2 Streptococcus agalactiae FSL S3 034, a genome-scale metabolic model of Streptococcus agalactiae FSL S3 034, version 2.01: 16 reactions and 12 genes.

reaction | equation | compartment | EC | gene rule | PMID
S-Adenosyl-L-methionine:zymosterol C-methyltransferase | S-Adenosyl-L-methionine + zymosterol ⇌ S-Adenosyl-L-homocysteine + Fecosterol + H+ | cytosol | - | SAG0019_RS0103615 or QOR44_RS06450 [WP_000158595.1] | -
S-Adenosyl-L-methionine: Cycloartenol Methyltransferase | S-Adenosyl-L-methionine + Cycloartenol ⇌ 24-Methylenecycloartanol + S-Adenosyl-L-homocysteine + H+ | cytosol | - | SAG0019_RS0103615 or QOR44_RS06450 [WP_000158595.1] | -
S-Adenosyl-L-methionine:5,7,4-trihydroxyflavone 4-O-methyltransferase | S-Adenosyl-L-methionine + Apigenin ⇌ Acacetin + S-Adenosyl-L-homocysteine + H+ | cytosol | - | QOR44_RS08515 [WP_000244922.1] or SAG0019_RS0108215 | -
hydroxycinnamoyl-CoA:anthocyanidin 3,5-diglucoside 5-O-glucoside-6-O-hydroxycinnamoyltransferase | Caffeoyl-CoA + Pelargonidin 3,5-di-beta-D-glucoside ⇌ CoA + H+ + Pelargonidin 3-glucoside 5-caffeoylglucoside | cytosol | - | SAG0019_RS0103950 | -
hydroxycinnamoyl-CoA:anthocyanidin 3,5-diglucoside 5-O-glucoside-6-O-hydroxycinnamoyltransferase | Caffeoyl-CoA + Delphinidin 3,5-diglucoside ⇌ CoA + Delphinidin 3-glucoside 5-caffoyl-glucoside + H+ | cytosol | - | SAG0019_RS0103950 | -
hydroxycinnamoyl-CoA:anthocyanidin 3,5-diglucoside 5-O-glucoside-6-O-hydroxycinnamoyltransferase | 4-coumaroyl-CoA(4-) + Pelargonidin 3,5-di-beta-D-glucoside ⇌ Pelargonidin 3-O-beta-D-glucoside 5-O-(6-coumaroyl-beta-D-glucoside) + CoA | cytosol | - | SAG0019_RS0103950 | -
hydroxycinnamoyl-CoA:anthocyanidin 3,5-diglucoside 5-O-glucoside-6-O-hydroxycinnamoyltransferase | 4-coumaroyl-CoA(4-) + Delphinidin 3,5-diglucoside ⇌ Delphinidin 3-O-beta-D-glucoside 5-O-(6-coumaroyl-beta-D-glucoside) + CoA | cytosol | - | SAG0019_RS0103950 | -
hydroxycinnamoyl-CoA:anthocyanidin 3,5-diglucoside 5-O-glucoside-6-O-hydroxycinnamoyltransferase | Caffeoyl-CoA + Cyanin ⇌ Cyanidin 3-glucoside 5-caffeoylglucoside + CoA + H+ | cytosol | - | SAG0019_RS0103950 | -
hydroxycinnamoyl-CoA:anthocyanidin 3,5-diglucoside 5-O-glucoside-6-O-hydroxycinnamoyltransferase | 4-coumaroyl-CoA(4-) + Cyanin ⇌ Cyanidin 3-O-beta-D-glucoside 5-O-(6-coumaroyl-beta-D-glucoside) + CoA | cytosol | - | SAG0019_RS0103950 | -
(R)-mandelate:NAD+ 2-oxidoreductase | NAD+ + (R)-Mandelate ⇌ Benzoylformate + H+ + NADH | cytosol | - | WP_000542446.1 or SAG0019_RS0100980 | -
(R)-(+)-Citronellal:NAD+ Oxidoreductase | H2O + NAD+ + (R)-(+)-Citronellal ⇌ Citronellate + 2 H+ + NADH | cytosol | - | WP_000542446.1 or SAG0019_RS0100980 | -
(S)-(-)-Citronellal:NAD+ Oxidoreductase | H2O + NAD+ + (S)-3,7-Dimethyloct-6-enal ⇌ Citronellate + 2 H+ + NADH | cytosol | - | SAG0019_RS0100980 or WP_000542446.1 | -
thiomorpholine-3-carboxylate:NADP+ 5,6-oxidoreductase | NADP+ + Thiomorpholine 3-carboxylate ⇌ 3,4-Dehydrothiomorpholine-3-carboxylate + H+ + NADPH | cytosol | - | WP_000673638.1 or QOR44_RS05405 [WP_000766628.1] | -
thiomorpholine-3-carboxylate:NAD+ 5,6-oxidoreductase | NAD+ + Thiomorpholine 3-carboxylate ⇌ 3,4-Dehydrothiomorpholine-3-carboxylate + H+ + NADH | cytosol | - | QOR44_RS05405 [WP_000766628.1] or WP_000673638.1 | -
violaxanthin-neoxanthin isomerase (epoxide-opening) | Violaxanthin ⇌ Neoxanthin | cytosol | - | WP_000675284.1 or SAG0019_RS0106240 or WP_000049272.1 | -
violaxanthin-neoxanthin isomerase (epoxide-opening) | 9-cis-Neoxanthin ⇌ 9-cis-Violaxanthin | cytosol | - | WP_000049272.1 or SAG0019_RS0106240 or WP_000675284.1 | -

Genes: SAG0019_RS0103615, QOR44_RS06450, SAG0019_RS0103950, WP_000542446.1, SAG0019_RS0100980, QOR44_RS08515, SAG0019_RS0108215, WP_000673638.1, QOR44_RS05405, WP_000675284.1, SAG0019_RS0106240, WP_000049272.1

Subsystem: Flavonoid, isoflavonoid, and polyphenol metabolism